One subsystem of Path2Models BMID000000140444, a genome-scale metabolic model of Haloterrigena turkmenica (strain ATCC 51198 / DSM 5511 / NCIMB 13204 / VKM B-1734): 30 reactions and 58 genes.
The model assigns no subsystems; reactions are grouped by the KEGG pathway of their KEGG reaction, so a group may be only a fragment of its pathway. Arrows are two-way because the pipeline did not curate directions.

reaction | equation | compartment | EC | gene rule | PMID
5-phosphoribosylamine:diphosphate phospho-alpha-D-ribosyltransferase (glutamate-amidating) | H2O + L-glutamine zwitterion + 5-phosphoribosyl diphosphate ⇌ diphosphate(3-) + 5-phosphonato-D-ribosylaminium(1-) + L-glutamate | intracellular | 2.4.2.14 | purF [Htur_2658] or MetaCyc_GH7B_2710_MONOMER | -
hydrogen-carbonate:L-glutamine amido-ligase (ADP-forming, carbamate-phosphorylating) | H2O + 2 ATP + L-glutamine zwitterion + bicarbonate ⇌ 2 H(+) + carbamoyl phosphate(2-) + 2 ADP + L-glutamate + phosphate | intracellular | 6.3.5.5 | carA [Htur_0779] or carB [Htur_3296] or MetaCyc_GH7B_799_MONOMER or MetaCyc_GH7B_1760_MONOMER or MetaCyc_GH7B_3354_MONOMER | -
carbamoyl-phosphate:L-aspartate carbamoyltransferase | H(+) + N-carbamoyl-L-aspartate(2-) + phosphate ⇌ carbamoyl phosphate(2-) + L-aspartate(1-) | intracellular | 2.1.3.2 | pyrI [Htur_1663] or pyrB [Htur_1664] or MetaCyc_GH7B_1694_MONOMER or MetaCyc_GH7B_1695_MONOMER | -
IMP:L-aspartate ligase (GDP-forming) | H(+) + IMP(2-) + L-aspartate(1-) + GTP ⇌ 2 H(+) + GDP(2-) + N(6)-(1,2-dicarboxylatoethyl)-AMP(4-) + phosphate | intracellular | 6.3.4.4 | HTUR_RS05230 [Htur_1057] or MetaCyc_GH7B_1081_MONOMER | -
N6-(1,2-dicarboxyethyl)AMP AMP-lyase (fumarate-forming) | AMP + fumarate(2-) ⇌ N(6)-(1,2-dicarboxylatoethyl)-AMP(4-) | intracellular | 4.3.2.2 | purB [Htur_0786] or MetaCyc_GH7B_806_MONOMER | -
L-aspartate:L-glutamine amido-ligase (AMP-forming) | H2O + ATP + L-glutamine zwitterion + L-aspartate(1-) ⇌ H(+) + diphosphate(3-) + AMP + L-asparagine zwitterion + L-glutamate | intracellular | 6.3.5.4 | asnB [Htur_0254] or HTUR_RS08615 [Htur_1754] or HTUR_RS22385 [Htur_4601] or HTUR_RS00140 [Htur_0029] or gltB [Htur_3198] or MetaCyc_GH7B_4666_MONOMER or MetaCyc_GH7B_254_MONOMER or MetaCyc_GH7B_1785_MONOMER | -
L-Asparagine amidohydrolase | NH4(+) + L-aspartate(1-) ⇌ L-asparagine zwitterion + H2O | intracellular | 3.5.1.1, 3.5.1.38, 3.5.5.4 | HTUR_RS00140 [Htur_0029] or asnB [Htur_0254] or HTUR_RS08615 [Htur_1754] or HTUR_RS22385 [Htur_4601] or MetaCyc_GH7B_29_MONOMER | -
L-aspartate:ammonia ligase (AMP-forming) | H(+) + diphosphate(3-) + AMP + L-asparagine zwitterion ⇌ NH4(+) + ATP + L-aspartate(1-) | intracellular | 6.3.1.1, 6.3.5.4 | HTUR_RS00140 [Htur_0029] or asnB [Htur_0254] or HTUR_RS08615 [Htur_1754] or HTUR_RS22385 [Htur_4601] or MetaCyc_GH7B_4666_MONOMER or MetaCyc_GH7B_254_MONOMER or MetaCyc_GH7B_1785_MONOMER | -
L-Aspartic acid:oxygen oxidoreductase (deaminating) | H2O + dioxygen + L-aspartate(1-) ⇌ NH4(+) + hydrogen peroxide + oxaloacetate | intracellular | 1.4.3.15, 1.4.3.16, 1.4.3.2 | HTUR_RS02660 [Htur_0529] | -
L-glutamate:NAD+ oxidoreductase (deaminating) | H2O + NAD(+) + L-glutamate ⇌ H(+) + NADH(2-) + NH4(+) + 2-oxoglutarate | intracellular | 1.4.1.2, 1.4.1.3, 1.4.1.4 | gdhB [Htur_1074] or HTUR_RS05710 [Htur_1153] or gdhB [Htur_1158] or gdhB [Htur_2811] or gdhB [Htur_2942] or gdhB [Htur_4038] or HTUR_RS05545 [Htur_1121] or HTUR_RS05790 [Htur_1170] or HTUR_RS09765 [Htur_1983] or gltB [Htur_3198] or MetaCyc_GH7B_4103_MONOMER | -
L-Aspartate:2-oxoglutarate aminotransferase | oxaloacetate + L-glutamate ⇌ 2-oxoglutarate + L-aspartate(1-) | intracellular | 2.6.1.1 | HTUR_RS05545 [Htur_1121] or HTUR_RS05790 [Htur_1170] or HTUR_RS09765 [Htur_1983] | -
L-Glutamate:NADP+ oxidoreductase (transaminating) | H(+) + 2-oxoglutarate + L-glutamine zwitterion + NADPH ⇌ NADP(+) + 2 L-glutamate | intracellular | 1.4.1.13 | gltB [Htur_3198] or gdhB [Htur_1074] or HTUR_RS05545 [Htur_1121] or HTUR_RS05710 [Htur_1153] or gdhB [Htur_1158] or HTUR_RS05790 [Htur_1170] or HTUR_RS09765 [Htur_1983] or gdhB [Htur_2811] or gdhB [Htur_2942] or gdhB [Htur_4038] or asnB [Htur_0254] or HTUR_RS08615 [Htur_1754] or HTUR_RS22385 [Htur_4601] | -
L-glutamate:NAD+ oxidoreductase (transaminating) | H(+) + NADH(2-) + 2-oxoglutarate + L-glutamine zwitterion ⇌ NAD(+) + 2 L-glutamate | intracellular | 1.4.1.14 | gltB [Htur_3198] or gdhB [Htur_1074] or HTUR_RS05545 [Htur_1121] or HTUR_RS05710 [Htur_1153] or gdhB [Htur_1158] or HTUR_RS05790 [Htur_1170] or HTUR_RS09765 [Htur_1983] or gdhB [Htur_2811] or gdhB [Htur_2942] or gdhB [Htur_4038] or asnB [Htur_0254] or HTUR_RS08615 [Htur_1754] or HTUR_RS22385 [Htur_4601] | -
L-Glutamate:NADP+ oxidoreductase (deaminating) | H2O + NADP(+) + L-glutamate ⇌ H(+) + NH4(+) + 2-oxoglutarate + NADPH | intracellular | 1.4.1.13, 1.4.1.2, 1.4.1.3, 1.4.1.4 | gdhB [Htur_1074] or HTUR_RS05710 [Htur_1153] or gdhB [Htur_1158] or gdhB [Htur_2811] or gdhB [Htur_2942] or gdhB [Htur_4038] or HTUR_RS05545 [Htur_1121] or HTUR_RS05790 [Htur_1170] or HTUR_RS09765 [Htur_1983] or gltB [Htur_3198] | -
4-aminobutanoate:2-oxoglutarate aminotransferase | 4-oxobutanoate + L-glutamate ⇌ 4-aminobutanoate + 2-oxoglutarate | intracellular | 2.6.1.19 | HTUR_RS05310 [Htur_1072] or HTUR_RS08290 [Htur_1690] or HTUR_RS14495 [Htur_2935] or HTUR_RS19950 [Htur_4056] | -
4-aminobutyrate transaminase (pyruvate dependent) | 4-oxobutanoate + L-alanine zwitterion ⇌ 4-aminobutanoate + pyruvate | intracellular | 2.6.1.-, 2.6.1.96 | HTUR_RS05310 [Htur_1072] or HTUR_RS08290 [Htur_1690] or HTUR_RS14495 [Htur_2935] or HTUR_RS19950 [Htur_4056] | -
L-Alanine:glyoxylate aminotransferase | pyruvate + glycine ⇌ L-alanine zwitterion + glyoxylate | intracellular | 2.6.1.44 | HTUR_RS09145 [Htur_1862] | -
L-Alanine:2-oxoglutarate aminotransferase | pyruvate + L-glutamate ⇌ 2-oxoglutarate + L-alanine zwitterion | intracellular | 2.6.1.2 | HTUR_RS09145 [Htur_1862] or HTUR_RS05545 [Htur_1121] or HTUR_RS05790 [Htur_1170] or HTUR_RS09765 [Htur_1983] | -
L-Alanine:NAD+ oxidoreductase (deaminating) | H2O + L-alanine zwitterion + NAD(+) ⇌ H(+) + NADH(2-) + NH4(+) + pyruvate | intracellular | 1.4.1.1 | HTUR_RS09145 [Htur_1862] | -
Succinate-semialdehyde:NAD+ oxidoreductase | 2 H(+) + NADH(2-) + succinate(2-) ⇌ 4-oxobutanoate + H2O + NAD(+) | intracellular | 1.2.1.16, 1.2.1.24 | HTUR_RS05740 [Htur_1159] or HTUR_RS19955 [Htur_4057] | -
(S)-1-pyrroline-5-carboxylate:NAD+ oxidoreductase | 2 H2O + (S)-1-pyrroline-5-carboxylate + NAD(+) ⇌ H(+) + NADH(2-) + L-glutamate | intracellular | 1.5.1.-, 1.5.1.12 | - | -
L-Glutamate:ammonia ligase (ADP-forming) | H(+) + L-glutamine zwitterion + ADP + phosphate ⇌ NH4(+) + ATP + L-glutamate | intracellular | 6.3.1.2 | glnA [Htur_3015] or glnA [Htur_5189] or MetaCyc_GH7B_5156_MONOMER or MetaCyc_GH7B_3071_MONOMER | -
L-glutamine:D-fructose-6-phosphate isomerase (deaminating) | L-glutamine zwitterion + beta-D-fructofuranose 6-phosphate(2-) ⇌ 2-ammonio-2-deoxy-D-glucopyranose 6-phosphate(1-) + L-glutamate | intracellular | 2.6.1.16 | glmS [Htur_1143] or glmS [Htur_1224] or glmS [Htur_2165] or glmS [Htur_5108] or HTUR_RS13250 [Htur_2682] or MetaCyc_GH7B_5075_MONOMER or MetaCyc_GH7B_1169_MONOMER or MetaCyc_GH7B_1251_MONOMER or MetaCyc_GH7B_2205_MONOMER | -
L-Glutamine amidohydrolase | H2O + L-glutamine zwitterion ⇌ NH4(+) + L-glutamate | intracellular | 1.4.1.13, 1.4.7.1, 3.5.1.2, 3.5.1.38, 4.3.3.6, 6.3.5.4, 6.3.5.5 | glnA [Htur_3015] or glnA [Htur_5189] or MetaCyc_GH7B_4666_MONOMER or MetaCyc_GH7B_29_MONOMER or MetaCyc_GH7B_254_MONOMER or MetaCyc_GH7B_799_MONOMER or MetaCyc_GH7B_1760_MONOMER or MetaCyc_GH7B_1785_MONOMER or MetaCyc_GH7B_3354_MONOMER or MetaCyc_GH7B_3256_MONOMER | -
Carbon-dioxide:ammonia ligase (ADP-forming,carbamate-phosphorylating) | 3 H(+) + carbamoyl phosphate(2-) + 2 ADP + phosphate ⇌ CO(2) + NH4(+) + H2O + 2 ATP | intracellular | 6.3.4.16 | MetaCyc_GH7B_799_MONOMER or MetaCyc_GH7B_3354_MONOMER | -
Succinate-semialdehyde:NADP+ oxidoreductase | 2 H(+) + succinate(2-) + NADPH ⇌ 4-oxobutanoate + H2O + NADP(+) | intracellular | 1.2.1.16, 1.2.1.79 | HTUR_RS05740 [Htur_1159] or HTUR_RS19955 [Htur_4057] | -
L-alanine:oxaloacetate aminotransferase | pyruvate + L-aspartate(1-) ⇌ L-alanine zwitterion + oxaloacetate | intracellular | 2.6.1.12 | HTUR_RS09145 [Htur_1862] | -
L-Citrulline:L-aspartate ligase (AMP-forming) | H(+) + diphosphate(3-) + AMP + (N(omega)-L-arginino)succinate(1-) ⇌ L-citrulline zwitterion + ATP + L-aspartate(1-) | intracellular | 6.3.4.5 | HTUR_RS01625 [Htur_0331] or MetaCyc_GH7B_333_MONOMER | -
N-Acetyl-L-aspartate amidohydrolase | H2O + N-acetyl-L-aspartate(2-) ⇌ acetate + L-aspartate(1-) | intracellular | 3.5.1.15 | MetaCyc_GH7B_4768_MONOMER or MetaCyc_GH7B_534_MONOMER or MetaCyc_GH7B_953_MONOMER or MetaCyc_GH7B_1158_MONOMER or MetaCyc_GH7B_2346_MONOMER or MetaCyc_GH7B_3226_MONOMER | -
2-(Nomega-L-arginino)succinate arginine-lyase (fumarate-forming) | L-argininium(1+) + fumarate(2-) ⇌ (N(omega)-L-arginino)succinate(1-) | intracellular | 4.3.2.1 | argH [Htur_0330] or MetaCyc_GH7B_332_MONOMER | -

Subsystem: Alanine, aspartate and glutamate metabolism